One subsystem of SRR9220383.asm1 (Gibbons-Lab/2021_microbiome_course_data), a genome-scale metabolic model of an organism or community that the file does not name: 159 reactions and 125 genes.
The model file names no subsystems; reactions are grouped by the subsystem or pathway that their identifiers have in BiGG, VMH, KEGG or MetaCyc, so a group may be only a fragment of its pathway.

reaction | equation | compartment | EC | gene rule | PMID
2 Phosphoglycolate transport inout via proton symport | 2-Phosphoglycolate [extracellular space] + H+ [extracellular space] <=> 2-Phosphoglycolate [cytosol] + H+ [cytosol] | several | - | - | -
3 methylbutanoic acid transport H symport | 3 methylbutanoic acid [cytosol] + H+ [cytosol] <=> 3 methylbutanoic acid [extracellular space] + H+ [extracellular space] | several | - | - | -
MNXR68734 | 4-Hydroxy-benzyl alcohol [extracellular space] <=> 4-Hydroxy-benzyl alcohol [cytosol] | several | - | - | -
Trans-4-Hydroxy-L-proline transport (transport mechanism unknown - evidence from biolog data) | Trans 4 Hydroxy L proline [extracellular space] <=> Trans 4 Hydroxy L proline [cytosol] | several | - | - | -
5-Dehydro-D-gluconate transport (transport mechanism unknown - evidence from biolog data) | 5-Dehydro-D-gluconate [extracellular space] <=> 5-Dehydro-D-gluconate [cytosol] | several | - | - | -
Acetoacetate transport (transport mechanism unknown - evidence from biolog data) | Acetoacetate [extracellular space] <=> Acetoacetate [cytosol] | several | - | - | -
N-Acetyl-D-glucosamine transport via PEP:Pyr PTS | N-Acetyl-D-glucosamine [extracellular space] + Phosphoenolpyruvate [cytosol] => N-Acetyl-D-glucosamine 6-phosphate [cytosol] + Pyruvate [cytosol] | several | - | k141_15_203 or k141_15_8 or (k141_15_203 and k141_15_8) | -
Galactose transport via PTS | D-Galactose [extracellular space] + Phosphoenolpyruvate [cytosol] <=> D-Galactose 6-phosphate [cytosol] + Pyruvate [cytosol] | several | - | k141_15_8 | -
L-alanine transport via ABC system | L-Alanine [extracellular space] + ATP [cytosol] + H2O [cytosol] => ADP [cytosol] + L-Alanine [cytosol] + H+ [cytosol] + Phosphate [cytosol] | several | - | k141_12_186 or k141_12_300 or k141_12_417 or k141_12_418 or k141_2_6 or (k141_15_285 and k141_15_286 and k141_15_287 and k141_15_288) | -
ARBT6Pt | Arbutin 6-phosphate [extracellular space] <=> Arbutin 6-phosphate [cytosol] | several | - | - | -
Arbutin transport via PEPPyr PTS | Arbutin [extracellular space] + Phosphoenolpyruvate [cytosol] => Arbutin 6-phosphate [cytosol] + Pyruvate [cytosol] | several | - | k141_15_8 or (k141_15_203 and k141_15_8) | -
L-arabinose transport via ABC system | L-Arabinose [extracellular space] + ATP [cytosol] + H2O [cytosol] => ADP [cytosol] + L-Arabinose [cytosol] + H+ [cytosol] + Phosphate [cytosol] | several | 3.6.3.17 | k141_11_46 and k141_21_6 and k141_3_8 | -
L-arabinose transport via proton symport | L-Arabinose [extracellular space] + H+ [extracellular space] => L-Arabinose [cytosol] + H+ [cytosol] | several | - | k141_15_220 or k141_21_6 | -
L-ascorbate transport via PEP:Pyr PTS | L-Ascorbate [extracellular space] + Phosphoenolpyruvate [cytosol] => L-ascorbate-6-phosphate [cytosol] + Pyruvate [cytosol] | several | - | k141_15_8 | -
L-aspartate transport via ABC system | L-Aspartate [extracellular space] + ATP [cytosol] + H2O [cytosol] => ADP [cytosol] + L-Aspartate [cytosol] + H+ [cytosol] + Phosphate [cytosol] | several | 3.6.3.21 | k141_12_186 or k141_12_300 or k141_12_416 or k141_12_417 or k141_12_418 or k141_2_6 or (k141_12_417 and k141_12_418) | -
Beta Alanine transport in via proton symport | Beta-Alanine [extracellular space] + H+ [extracellular space] => Beta-Alanine [cytosol] + H+ [cytosol] | several | - | k141_18_11 | -
Biotin ABC transporter | ATP [cytosol] + Biotin [extracellular space] + H2O [cytosol] => ADP [cytosol] + Biotin [cytosol] + H+ [cytosol] + Phosphate [cytosol] | several | - | k141_10_74 | -
Calcium efflux  via ABC system | ATP [cytosol] + Calcium [cytosol] + H2O [cytosol] => ADP [cytosol] + Calcium [extracellular space] + H+ [cytosol] + Phosphate [cytosol] | several | 3.6.3.8 | k141_20_2 | -
Cadmium transport out via ABC system | ATP [cytosol] + Cadmium [cytosol] + H2O [cytosol] => ADP [cytosol] + Cadmium [extracellular space] + H+ [cytosol] + Phosphate [cytosol] | several | 3.6.3.3, 3.6.3.46 | k141_21_124 or k141_4_7 | -
Choline transport via ABC system | ATP [cytosol] + Choline [extracellular space] + H2O [cytosol] => ADP [cytosol] + Choline [cytosol] + H+ [cytosol] + Phosphate [cytosol] | several | - | k141_12_146 or k141_14_25 | -
COAt | CoA [extracellular space] <=> CoA [cytosol] | several | - | - | -
Cytosine transport in via proton symport | Cytosine [extracellular space] + H+ [extracellular space] => Cytosine [cytosol] + H+ [cytosol] | several | - | k141_15_209 | -
L-cysteine transport via ABC system | ATP [cytosol] + L-Cysteine [extracellular space] + H2O [cytosol] => ADP [cytosol] + L-Cysteine [cytosol] + H+ [cytosol] + Phosphate [cytosol] | several | 3.6.3.21 | k141_12_186 or k141_12_300 or k141_12_417 or k141_12_418 or k141_2_6 or (k141_12_300 and k141_12_301 and k141_12_302) | -
D-alanine transport via proton symport | D-Alanine [extracellular space] + H+ [extracellular space] => D-Alanine [cytosol] + H+ [cytosol] | several | - | k141_21_91 or k141_21_99 | -
Dextrin transport in via proton symport | Dextrin [extracellular space] + H+ [extracellular space] => Dextrin [cytosol] + H+ [cytosol] | several | - | - | -
Dipeptide transport via ABC system  ala asp | Ala L asp L [extracellular space] + ATP [cytosol] + H2O [cytosol] => ADP [cytosol] + Ala L asp L [cytosol] + H+ [cytosol] + Phosphate [cytosol] | several | - | k141_14_42 and k141_14_68 | -
Dipeptide transport via ABC system  gly glu | ATP [cytosol] + Gly glu L [extracellular space] + H2O [cytosol] => ADP [cytosol] + Gly glu L [cytosol] + H+ [cytosol] + Phosphate [cytosol] | several | - | k141_14_42 and k141_14_68 | -
Dipeptide transport via ABC system  met ala | ATP [cytosol] + H2O [cytosol] + Met L ala L C8H16N2O3S [extracellular space] => ADP [cytosol] + H+ [cytosol] + Met L ala L C8H16N2O3S [cytosol] + Phosphate [cytosol] | several | - | k141_14_42 and k141_14_68 | -
Dipeptide transport via ABC system  gly asp | ATP [cytosol] + Gly asp L [extracellular space] + H2O [cytosol] => ADP [cytosol] + Gly asp L [cytosol] + H+ [cytosol] + Phosphate [cytosol] | several | - | k141_14_42 and k141_14_68 | -
Dipeptide transport via ABC system  gly pro L | ATP [cytosol] + Gly pro L C7H12N2O3 [extracellular space] + H2O [cytosol] => ADP [cytosol] + Gly pro L C7H12N2O3 [cytosol] + H+ [cytosol] + Phosphate [cytosol] | several | - | k141_14_42 and k141_14_68 | -
Dipeptide transport via ABC system  cgly | ATP [cytosol] + Cys Gly [extracellular space] + H2O [cytosol] => ADP [cytosol] + Cys Gly [cytosol] + H+ [cytosol] + Phosphate [cytosol] | several | - | k141_14_42 and k141_14_68 | -
Dipeptide transport via ABC system  ala glu | Ala L glu L [extracellular space] + ATP [cytosol] + H2O [cytosol] => ADP [cytosol] + Ala L glu L [cytosol] + H+ [cytosol] + Phosphate [cytosol] | several | - | k141_14_42 and k141_14_68 | -
Dipeptide transport via ABC system  gly asn | ATP [cytosol] + Gly asn L [extracellular space] + H2O [cytosol] => ADP [cytosol] + Gly asn L [cytosol] + H+ [cytosol] + Phosphate [cytosol] | several | - | k141_14_42 and k141_14_68 | -
5-Deoxy-D-ribose transport by diffusion | 5'-deoxyribose [cytosol] => 5'-deoxyribose [extracellular space] | several | - | - | -
D-serine transport via proton symport | H+ [extracellular space] + D-Serine [extracellular space] => H+ [cytosol] + D-Serine [cytosol] | several | - | k141_21_91 or k141_21_99 | -
1-deoxy-d-xyluose transport | 1-deoxy-D-xylulose [extracellular space] <=> 1-deoxy-D-xylulose [periplasm] | several | - | - | -
Iron (II) transport via ABC system | ATP [cytosol] + Fe2+ [extracellular space] + H2O [cytosol] => ADP [cytosol] + Fe2+ [cytosol] + H+ [cytosol] + Phosphate [cytosol] | several | - | k141_10_22 or k141_12_313 or k141_12_374 | -
Iron (III) transport via ABC system | ATP [cytosol] + Iron (Fe3+) [extracellular space] + H2O [cytosol] => ADP [cytosol] + Iron (Fe3+) [cytosol] + H+ [cytosol] + Phosphate [cytosol] | several | 3.6.3.30 | k141_12_209 or k141_14_25 or k141_15_303 or k141_15_53 or k141_16_5 | -
Ferric iron uptake, plasma membrane | Iron (Fe3+) [extracellular space] <=> Iron (Fe3+) [cytosol] | several | - | k141_21_81 | -
Iron  III  dicitrate transport via ABC system | ATP [cytosol] + 2 Citrate [extracellular space] + Iron (Fe3+) [extracellular space] + H2O [cytosol] => ADP [cytosol] + 2 Citrate [cytosol] + Iron (Fe3+) [cytosol] + H+ [cytosol] + Phosphate [cytosol] | several | - | k141_12_313 | -
D-fructose transport via PEP:Pyr PTS | D-Fructose [extracellular space] + Phosphoenolpyruvate [cytosol] => D-Fructose 1-phosphate [cytosol] + Pyruvate [cytosol] | several | - | k141_15_8 | -
Galactitol transport via PEP:Pyr PTS | Galactitol [extracellular space] + Phosphoenolpyruvate [cytosol] => Galactitol 1-phosphate [cytosol] + Pyruvate [cytosol] | several | - | k141_15_8 | -
D-galactose transport via ABC system | ATP [cytosol] + D-Galactose [extracellular space] + H2O [cytosol] => ADP [cytosol] + D-Galactose [cytosol] + H+ [cytosol] + Phosphate [cytosol] | several | 3.6.3.17 | k141_11_37 or k141_12_406 | -
D galactose transport in via proton symport | D-Galactose [extracellular space] + H+ [extracellular space] => D-Galactose [cytosol] + H+ [cytosol] | several | - | k141_11_48 | -
D-glucosamine transport via PEP:Pyr PTS | D-Glucosamine [extracellular space] + Phosphoenolpyruvate [cytosol] => D-Glucosamine 6-phosphate [cytosol] + Pyruvate [cytosol] | several | - | k141_15_203 or k141_15_8 | -
D gluconate transport via proton symport | D Gluconate [extracellular space] + H+ [extracellular space] => D Gluconate [cytosol] + H+ [cytosol] | several | - | k141_15_35 | -
D-gluconate transport via proton symport, reversible | D-Gluconate [extracellular space] + H+ [extracellular space] => D-Gluconate [cytosol] + H+ [cytosol] | several | - | k141_15_35 | -
D-glucose transport via ABC system | ATP [cytosol] + D-Glucose [extracellular space] + H2O [cytosol] => ADP [cytosol] + D-Glucose [cytosol] + H+ [cytosol] + Phosphate [cytosol] | several | 3.6.3.17 | k141_11_37 or (k141_11_26 and k141_21_5) or (k141_20_11 and k141_21_51) or (k141_11_26 and k141_11_44 and k141_20_11 and k141_21_5) | -
D-glucose transport via PEP:Pyr PTS | D-Glucose [extracellular space] + Phosphoenolpyruvate [cytosol] => D-Glucose 6-phosphate [cytosol] + Pyruvate [cytosol] | several | - | k141_15_203 or k141_15_8 or (k141_15_203 and k141_15_8) | -
L-glutamine transport via ABC system | ATP [cytosol] + L-Glutamine [extracellular space] + H2O [cytosol] => ADP [cytosol] + L-Glutamine [cytosol] + H+ [cytosol] + Phosphate [cytosol] | several | 3.6.3.21 | k141_12_186 or k141_12_300 or k141_12_417 or k141_12_418 or k141_12_498 or k141_2_6 or (k141_12_415 and k141_12_498) or (k141_12_417 and k141_12_418) or (k141_12_300 and k141_12_301 and k141_2_6) or (k141_12_414 and k141_12_415 and k141_12_416 and k141_12_511) or (k141_12_417 and k141_12_509 and k141_12_511 and k141_12_512) | -
Glucan transport via ATP transporter | ATP [cytosol] + Beta-1,3/1,4-glucan (Barley, n=6, Glc beta1->3,4 Glc) [extracellular space] + H2O [cytosol] => ADP [cytosol] + Beta-1,3/1,4-glucan (Barley, n=6, Glc beta1->3,4 Glc) [cytosol] + H+ [cytosol] + Phosphate [cytosol] | several | - | k141_12_274 | -
Glucan transport via ATP transporter | ATP [cytosol] + Beta-1,3/1,4-glucan (Barley, n=4, Glc beta1->3,4 Glc) [extracellular space] + H2O [cytosol] => ADP [cytosol] + Beta-1,3/1,4-glucan (Barley, n=4, Glc beta1->3,4 Glc) [cytosol] + H+ [cytosol] + Phosphate [cytosol] | several | - | k141_12_274 | -
L-glutamate transport via ABC system | ATP [cytosol] + L-Glutamate [extracellular space] + H2O [cytosol] => ADP [cytosol] + L-Glutamate [cytosol] + H+ [cytosol] + Phosphate [cytosol] | several | 3.6.3.21 | k141_12_186 or k141_12_300 or k141_12_416 or k141_12_417 or k141_12_418 or k141_2_6 or (k141_12_417 and k141_12_418) | -
Glycine betaine transport via ABC system | ATP [cytosol] + Glycine betaine [extracellular space] + H2O [cytosol] => ADP [cytosol] + Glycine betaine [cytosol] + H+ [cytosol] + Phosphate [cytosol] | several | - | k141_10_68 or k141_12_146 or k141_14_25 or (k141_10_108 and k141_10_109) or (k141_10_109 and k141_10_68) | -
Sn-Glycerol 3-phosphate transport via ABC system | ATP [cytosol] + Glycerol 3-phosphate [extracellular space] + H2O [cytosol] => ADP [cytosol] + Glycerol 3-phosphate [cytosol] + H+ [cytosol] + Phosphate [cytosol] | several | 3.6.3.20 | (k141_11_75 and k141_21_5 and k141_21_53) or (k141_15_272 and k141_20_11 and k141_21_5) | -
Glycine transport via ABC system | ATP [cytosol] + Glycine [periplasm] + H2O [cytosol] => ADP [cytosol] + Glycine [cytosol] + H+ [cytosol] + Phosphate [cytosol] | several | - | (k141_12_416 and k141_12_511 and k141_2_5) or (k141_15_285 and k141_15_286 and k141_15_287 and k141_15_288) | -
Glutathione transport | ATP [cytosol] + Reduced glutathione [extracellular space] + H2O [cytosol] => ADP [cytosol] + Reduced glutathione [cytosol] + H+ [cytosol] + Phosphate [cytosol] | several | - | k141_14_68 or (k141_12_300 and k141_12_302) or (k141_12_300 and k141_12_417) or (k141_14_40 and k141_14_68) or (k141_14_39 and k141_14_40 and k141_14_68) | -
H2s transport (diffusion) | Hydrogen sulfide [cytosol] <=> Hydrogen sulfide [extracellular space] | several | - | none (spontaneous) | -
L-histidine transport via ABC system | ATP [cytosol] + H2O [cytosol] + L-Histidine [extracellular space] => ADP [cytosol] + H+ [cytosol] + L-Histidine [cytosol] + Phosphate [cytosol] | several | 3.6.3.21 | k141_12_186 or k141_12_300 or k141_12_413 or k141_12_417 or k141_12_418 or k141_2_6 | -
L histidine reversible transport via proton symport | H+ [extracellular space] + L-Histidine [extracellular space] => H+ [cytosol] + L-Histidine [cytosol] | several | - | k141_18_11 | -
Hydroxymethl pyrimidine phosphate ABC transport | 4-Amino-5-hydroxymethyl-2-methylpyrimidine [extracellular space] + ATP [cytosol] + H2O [cytosol] => 4-Amino-5-hydroxymethyl-2-methylpyrimidine [cytosol] + ADP [cytosol] + H+ [cytosol] + Phosphate [cytosol] | several | - | k141_10_61 and k141_10_62 | -
L-isoleucine transport via ABC system | ATP [cytosol] + H2O [cytosol] + L-Isoleucine [extracellular space] => ADP [cytosol] + H+ [cytosol] + L-Isoleucine [cytosol] + Phosphate [cytosol] | several | - | k141_12_186 or k141_12_300 or k141_12_417 or k141_12_418 or k141_2_6 or (k141_15_285 and k141_15_286 and k141_15_287 and k141_15_288) | -
L isoleucine reversible transport via proton symport | H+ [extracellular space] + L-Isoleucine [extracellular space] => H+ [cytosol] + L-Isoleucine [cytosol] | several | - | k141_12_349 or (k141_12_348 and k141_12_349) | -
Myo-Inositol transport (transport mechanism unknown - evidence from biolog data) | Myo-Inositol [extracellular space] <=> Myo-Inositol [cytosol] | several | - | - | -
Inositol transport in via ABC transport | ATP [cytosol] + H2O [cytosol] + Myo-Inositol [extracellular space] => ADP [cytosol] + H+ [cytosol] + Myo-Inositol [cytosol] + Phosphate [cytosol] | several | - | k141_11_25 and k141_20_11 | -
Inositol transport in via proton symport | H+ [extracellular space] + Myo-Inositol [extracellular space] => H+ [cytosol] + Myo-Inositol [cytosol] | several | - | k141_14_49 | -
Lactose transport via ABC system (import) | ATP [cytosol] + H2O [cytosol] + Lactose [extracellular space] => ADP [cytosol] + H+ [cytosol] + Lactose [cytosol] + Phosphate [cytosol] | several | - | (k141_11_26 and k141_21_5) or (k141_11_75 and k141_15_273) | -
Cysteate transport via ABC system | L-Cysteate [extracellular space] + ATP [cytosol] + H2O [cytosol] => L-Cysteate [cytosol] + ADP [cytosol] + H+ [cytosol] + Phosphate [cytosol] | several | - | k141_15_260 | -
L-leucine transport via ABC system | ATP [cytosol] + H2O [cytosol] + L-Leucine [extracellular space] => ADP [cytosol] + H+ [cytosol] + L-Leucine [cytosol] + Phosphate [cytosol] | several | - | k141_12_186 or k141_12_300 or k141_12_417 or k141_12_418 or k141_2_6 or (k141_15_285 and k141_15_286 and k141_15_287 and k141_15_288) | -
L-leucine transport in via sodium symport | L-Leucine [periplasm] + Sodium [periplasm] <=> L-Leucine [cytosol] + Sodium [cytosol] | several | - | - | -
L leucine reversible transport via proton symport | H+ [extracellular space] + L-Leucine [extracellular space] => H+ [cytosol] + L-Leucine [cytosol] | several | - | k141_12_349 or k141_12_519 or (k141_12_348 and k141_12_349) | -
Lipoate transport via proton symport | H+ [extracellular space] + Lipoate [extracellular space] => H+ [cytosol] + Lipoate [cytosol] | several | - | k141_4_41 | -
Laminoribiose transport via ABC-transporter | ATP [cytosol] + H2O [cytosol] + Laminaribiose [extracellular space] => ADP [cytosol] + H+ [cytosol] + Laminaribiose [cytosol] + Phosphate [cytosol] | several | - | k141_11_37 | -
MALTHPabc | ATP [cytosol] + H2O [cytosol] + Maltoheptaose [extracellular space] => ADP [cytosol] + H+ [cytosol] + Maltoheptaose [cytosol] + Phosphate [cytosol] | several | - | k141_20_11 and k141_21_51 | -
Maltohexaose transport via ABC system | ATP [cytosol] + H2O [cytosol] + Maltohexaose [extracellular space] => ADP [cytosol] + H+ [cytosol] + Maltohexaose [cytosol] + Phosphate [cytosol] | several | - | k141_11_26 and k141_20_11 and k141_21_5 | -
Maltotriose transport via ABC system | ATP [cytosol] + H2O [cytosol] + Maltotriose [extracellular space] => ADP [cytosol] + H+ [cytosol] + Maltotriose [cytosol] + Phosphate [cytosol] | several | 3.6.3 | k141_11_37 or k141_21_5 or (k141_11_26 and k141_20_11 and k141_21_5) | -
Maltose transport via ABC system | ATP [cytosol] + H2O [cytosol] + Maltose [extracellular space] => ADP [cytosol] + H+ [cytosol] + Maltose [cytosol] + Phosphate [cytosol] | several | 3.6.3.19 | k141_11_37 or k141_20_11 or k141_21_5 or (k141_11_26 and k141_21_5) or (k141_11_9 and k141_9_8) or (k141_20_11 and k141_21_51) or (k141_21_5 and k141_21_51) or (k141_21_5 and k141_21_6) or (k141_11_26 and k141_11_44 and k141_20_11 and k141_21_5) | -
Maltose transport via PEP:Pyr PTS | Maltose [extracellular space] + Phosphoenolpyruvate [cytosol] => Maltose 6'-phosphate [cytosol] + Pyruvate [cytosol] | several | - | k141_15_203 or k141_15_8 or (k141_15_203 and k141_15_8) | -
D-Malate transport (transport mechanism unknown - evidence from biolog data) | D-Malate [extracellular space] <=> D-Malate [cytosol] | several | - | - | -
Mannobiose transport via ABC transporter | ATP [cytosol] + H2O [cytosol] + Mannobiose (beta-1,4) [extracellular space] => ADP [cytosol] + H+ [cytosol] + Mannobiose (beta-1,4) [cytosol] + Phosphate [cytosol] | several | - | k141_14_42 | -
D-mannose transport via PEP:Pyr PTS | D-Mannose [extracellular space] + Phosphoenolpyruvate [cytosol] => D-Mannose 6-phosphate [cytosol] + Pyruvate [cytosol] | several | - | k141_15_8 or (k141_15_203 and k141_15_8) | -
Melibiose transport via ABC system (import) | ATP [cytosol] + H2O [cytosol] + Melibiose [extracellular space] => ADP [cytosol] + H+ [cytosol] + Melibiose [cytosol] + Phosphate [cytosol] | several | - | k141_11_37 | -
D-methionine transport via ABC system | ATP [cytosol] + H2O [cytosol] + D-Methionine [extracellular space] => ADP [cytosol] + H+ [cytosol] + D-Methionine [cytosol] + Phosphate [cytosol] | several | - | (k141_10_107 and k141_10_109 and k141_12_506) or (k141_10_107 and k141_12_505 and k141_12_506) or (k141_10_109 and k141_12_506 and k141_12_507) or (k141_12_300 and k141_12_301 and k141_12_416 and k141_2_5) | -
L-Methionine S-oxide transport via ABC system | ATP [cytosol] + H2O [cytosol] + L-Methionine Sulfoxide [extracellular space] => ADP [cytosol] + H+ [cytosol] + L-Methionine Sulfoxide [cytosol] + Phosphate [cytosol] | several | - | k141_10_107 and k141_12_505 | -
L-Methionine R-oxide transport via ABC system | ATP [cytosol] + H2O [cytosol] + L-methionine-R-sulfoxide [extracellular space] => ADP [cytosol] + H+ [cytosol] + L-methionine-R-sulfoxide [cytosol] + Phosphate [cytosol] | several | - | k141_10_107 and k141_12_505 | -
L methionine R oxide transport via ABC system | ATP [cytosol] + H2O [cytosol] + L methionine R oxide [extracellular space] => ADP [cytosol] + H+ [cytosol] + L methionine R oxide [cytosol] + Phosphate [cytosol] | several | - | (k141_10_107 and k141_10_109 and k141_12_506) or (k141_12_300 and k141_12_301 and k141_12_416 and k141_2_5) | -
L methionine S oxide transport via ABC system | ATP [cytosol] + H2O [cytosol] + L Methionine S oxide [extracellular space] => ADP [cytosol] + H+ [cytosol] + L Methionine S oxide [cytosol] + Phosphate [cytosol] | several | - | (k141_10_107 and k141_10_109 and k141_12_506) or (k141_12_300 and k141_12_301 and k141_12_416 and k141_2_5) | -
L-methionine transport via ABC system | ATP [cytosol] + H2O [cytosol] + L-Methionine [extracellular space] => ADP [cytosol] + H+ [cytosol] + L-Methionine [cytosol] + Phosphate [cytosol] | several | - | k141_12_186 or k141_12_300 or k141_12_417 or k141_12_418 or k141_2_6 or (k141_10_107 and k141_10_109) or (k141_10_109 and k141_12_507) or (k141_10_107 and k141_10_109 and k141_12_506) or (k141_10_107 and k141_12_505 and k141_12_506) or (k141_10_109 and k141_12_506 and k141_12_507) or (k141_12_300 and k141_12_301 and k141_12_416 and k141_2_5) | -
D-Mannitol 1-phosphate transport (transport mechanism unknown - evidence from biolog data) | D-Mannitol 1-phosphate [extracellular space] <=> D-Mannitol 1-phosphate [cytosol] | several | - | - | -
Mannitol transport via PEP:Pyr PTS | D-Mannitol [extracellular space] + Phosphoenolpyruvate [cytosol] => D-Mannitol 1-phosphate [cytosol] + Pyruvate [cytosol] | several | - | k141_15_8 | -
Methanesulfonate transport via ABC system | ATP [cytosol] + H2O [cytosol] + Methanesulfonate [extracellular space] => ADP [cytosol] + H+ [cytosol] + Methanesulfonate [cytosol] + Phosphate [cytosol] | several | - | k141_15_260 | -
Sodium proton antiporter (H:NA is 2) | 2 H+ [extracellular space] + Sodium [cytosol] => 2 H+ [cytosol] + Sodium [extracellular space] | several | - | k141_21_97 or (k141_12_371 and k141_21_97) | -
Nickel transport via ABC system | ATP [cytosol] + H2O [cytosol] + Nickel [extracellular space] => ADP [cytosol] + H+ [cytosol] + Nickel [cytosol] + Phosphate [cytosol] | several | 3.6.3.24 | k141_12_506 or k141_14_70 or (k141_12_527 and k141_12_529 and k141_12_530) or (k141_12_530 and k141_14_39 and k141_14_40) | -
L phenylalanine reversible transport via proton symport | H+ [extracellular space] + L-Phenylalanine [extracellular space] => H+ [cytosol] + L-Phenylalanine [cytosol] | several | - | k141_21_91 or (k141_15_136 and k141_21_99) | -
Phosphate transport via ABC system | ATP [cytosol] + H2O [cytosol] + Phosphate [extracellular space] => ADP [cytosol] + H+ [cytosol] + 2 Phosphate [cytosol] | several | 3.6.3.27 | k141_15_118 or k141_15_119 or k141_15_120 or (k141_15_118 and k141_15_120) or (k141_15_119 and k141_15_120) or (k141_15_117 and k141_15_119 and k141_15_120) or (k141_15_118 and k141_15_119 and k141_15_120) or (k141_15_117 and k141_15_118 and k141_15_119 and k141_15_120) | -
Propanoyl phosphate transport (transport mechanism unknown - evidence from biolog data) | Propanoyl phosphate [extracellular space] <=> Propanoyl phosphate [cytosol] | several | - | - | -
Diphosphate transport in via ABC system | ATP [cytosol] + H2O [cytosol] + Diphosphate [extracellular space] => ADP [cytosol] + H+ [cytosol] + Phosphate [cytosol] + Diphosphate [cytosol] | several | - | k141_15_120 | -
Tripeptide Opp3 transport | ATP [cytosol] + H2O [cytosol] + Proline-histidine-glutamine tripeptide [extracellular space] => ADP [cytosol] + H+ [cytosol] + Phosphate [cytosol] + Proline-histidine-glutamine tripeptide [cytosol] | several | - | k141_12_526 and k141_14_38 and k141_14_39 and k141_14_40 | -
L-proline transport via ABC system | ATP [cytosol] + H2O [cytosol] + L-Proline [extracellular space] => ADP [cytosol] + H+ [cytosol] + Phosphate [cytosol] + L-Proline [cytosol] | several | - | k141_12_186 or k141_12_300 or k141_12_417 or k141_12_418 or k141_14_142 or k141_2_6 or (k141_10_108 and k141_10_109) or (k141_10_109 and k141_10_68) | -
Putrescine transport via ABC system | ATP [cytosol] + H2O [cytosol] + Putrescine [extracellular space] => ADP [cytosol] + H+ [cytosol] + Phosphate [cytosol] + Putrescine [cytosol] | several | 3.6.3.31 | k141_12_256 or k141_15_303 or k141_21_75 or (k141_12_387 and k141_4_63) or (k141_15_303 and k141_21_50) or (k141_15_273 and k141_20_26 and k141_4_64) | -
Agmatine/putrescine antiporter (periplasm) | Agmatine [periplasm] + Putrescine [cytosol] <=> Agmatine [cytosol] + Putrescine [periplasm] | several | - | k141_21_99 | -
Riboflavin transport in via proton symport | H+ [extracellular space] + Riboflavin C17H20N4O6 [extracellular space] => H+ [cytosol] + Riboflavin C17H20N4O6 [cytosol] | several | - | k141_10_74 | -
L-Rhamnose transport (transport mechanism unknown - evidence from biolog data) | L-Rhamnose [extracellular space] <=> L-Rhamnose [cytosol] | several | - | - | -
L-rhamnose transport (ATP-dependent) | ATP [cytosol] + H2O [cytosol] + L-Rhamnose [extracellular space] => ADP [cytosol] + H+ [cytosol] + Phosphate [cytosol] + L-Rhamnose [cytosol] | several | - | k141_14_162 and k141_14_38 and k141_14_39 and k141_14_68 | -
Tripeptide transport | ATP [cytosol] + H2O [cytosol] + Serine-glutamine-glycine tripeptide [extracellular space] => ADP [cytosol] + H+ [cytosol] + Phosphate [cytosol] + Serine-glutamine-glycine tripeptide [cytosol] | several | - | k141_12_526 and k141_14_38 and k141_14_39 and k141_14_40 | -
L-serine transport via ABC system (periplasm) | ATP [cytosol] + H2O [cytosol] + L-Serine [periplasm] => ADP [cytosol] + H+ [cytosol] + Phosphate [cytosol] + L-Serine [cytosol] | several | - | k141_15_285 and k141_15_286 and k141_15_287 and k141_15_288 | -
L serine reversible transport via proton symport | H+ [extracellular space] + L-Serine [extracellular space] => H+ [cytosol] + L-Serine [cytosol] | several | - | k141_21_91 or k141_21_99 | -
SKMt2 | H+ [extracellular space] + Shikimate [extracellular space] => H+ [cytosol] + Shikimate [cytosol] | several | - | k141_21_106 | -
Siderophore Mediated Iron Acquisition: Staphyloferrin A transport via ABC | ATP [cytosol] + H2O [cytosol] + Iron bound extracellular staphyloferrin B [extracellular space] => ADP [cytosol] + Fe2+ [cytosol] + H+ [cytosol] + Phosphate [cytosol] + Staphyloferrin B [cytosol] | several | - | k141_12_313 | -
STFRNBt | Staphyloferrin B [cytosol] => Staphyloferrin B [extracellular space] | several | - | - | -
Siderophore Mediated Iron Acquisition: Staphyloferrin B transport via ABC | ATP [cytosol] + H2O [cytosol] + Iron bound extracellular staphyloferrin A [extracellular space] => ADP [cytosol] + Fe2+ [cytosol] + H+ [cytosol] + Phosphate [cytosol] + Staphyloferrin A [cytosol] | several | - | k141_12_313 | -
Siderophore Mediated Iron Acquisition: Staphyloferrin A export | ATP [cytosol] + H2O [cytosol] + Staphyloferrin A [cytosol] => ADP [cytosol] + H+ [cytosol] + Phosphate [cytosol] + Staphyloferrin A [extracellular space] | several | - | k141_12_313 | -
Spermidine transport via ABC system | ATP [cytosol] + H2O [cytosol] + Spermidine [extracellular space] => ADP [cytosol] + H+ [cytosol] + Phosphate [cytosol] + Spermidine [cytosol] | several | 3.6.3.31 | k141_15_303 or k141_21_50 or (k141_12_387 and k141_4_63) or (k141_15_273 and k141_20_26 and k141_4_64) | -
Sucrose ABC transporter (periplasm) | ATP [cytosol] + H2O [cytosol] + Sucrose [periplasm] => ADP [cytosol] + H+ [cytosol] + Phosphate [cytosol] + Sucrose [cytosol] | several | - | k141_20_11 and k141_21_50 and k141_9_9 | -
Sucrose transport via PEP:Pyr PTS | Phosphoenolpyruvate [cytosol] + Sucrose [extracellular space] => Pyruvate [cytosol] + Sucrose 6-phosphate [cytosol] | several | - | k141_15_203 or k141_15_8 or (k141_15_203 and k141_15_8) | -
Sulfate transport via ABC system | ATP [cytosol] + H2O [cytosol] + Sulfate [extracellular space] => ADP [cytosol] + H+ [cytosol] + Phosphate [cytosol] + Sulfate [cytosol] | several | 3.6.3.25 | k141_12_186 or k141_14_102 or k141_14_206 | -
Sulfur diffusion | Sulfur [extracellular space] <=> Sulfur [cytosol] | several | - | none (spontaneous) | -
Tartrate/succinate antiporter | Succinate [cytosol] + L-tartrate [extracellular space] <=> Succinate [extracellular space] + L-tartrate [cytosol] | several | - | - | -
Taurine transport via ABC system | ATP [cytosol] + H2O [cytosol] + Taurine [extracellular space] => ADP [cytosol] + H+ [cytosol] + Phosphate [cytosol] + Taurine [cytosol] | several | 3.6.3.36 | k141_10_61 or k141_12_146 or k141_15_260 | -
Thiamine transport via ABC system | ATP [cytosol] + H2O [cytosol] + Thiamin [extracellular space] => ADP [cytosol] + H+ [cytosol] + Phosphate [cytosol] + Thiamin [cytosol] | several | - | k141_10_61 and k141_10_62 | -
L threonine reversible transport via proton symport | H+ [extracellular space] + L-Threonine [extracellular space] => H+ [cytosol] + L-Threonine [cytosol] | several | - | k141_21_91 | -
Trehalose  transport via ABC system | ATP [cytosol] + H2O [cytosol] + Trehalose [extracellular space] => ADP [cytosol] + H+ [cytosol] + Phosphate [cytosol] + Trehalose [cytosol] | several | - | k141_21_5 or (k141_20_11 and k141_21_51) | -
Trehalose transport via PEP:Pyr PTS | Phosphoenolpyruvate [cytosol] + Trehalose [extracellular space] => Pyruvate [cytosol] + Alpha,alpha'-Trehalose 6-phosphate [cytosol] | several | 2.7.1.69 | k141_15_8 or (k141_15_203 and k141_15_8) | -
L tryptophan reversible transport via proton symport | H+ [extracellular space] + L-Tryptophan [extracellular space] => H+ [cytosol] + L-Tryptophan [cytosol] | several | - | k141_21_91 or k141_21_99 | -
Thiosulfate transport via ABC system | ATP [cytosol] + H2O [cytosol] + Thiosulfate [extracellular space] => ADP [cytosol] + H+ [cytosol] + Phosphate [cytosol] + Thiosulfate [cytosol] | several | 3.6.3.25 | k141_14_206 | -
Trithionate transport | Trithionate [extracellular space] => Trithionate [periplasm] | several | - | - | -
L tyrosine reversible transport via proton symport | H+ [extracellular space] + L-Tyrosine [extracellular space] => H+ [cytosol] + L-Tyrosine [cytosol] | several | - | k141_21_91 or k141_21_99 | -
Urate permease | H+ [extracellular space] + Urate [extracellular space] => H+ [cytosol] + Urate [cytosol] | several | - | k141_12_214 or k141_12_279 | -
Uracil transport in via proton symport | H+ [extracellular space] + Uracil [extracellular space] => H+ [cytosol] + Uracil [cytosol] | several | - | k141_12_214 or k141_12_364 or k141_15_209 | -
L-valine transport via ABC system | ATP [cytosol] + H2O [cytosol] + L-Valine [extracellular space] => ADP [cytosol] + H+ [cytosol] + Phosphate [cytosol] + L-Valine [cytosol] | several | - | k141_12_186 or k141_12_300 or k141_12_417 or k141_12_418 or k141_2_6 or (k141_15_285 and k141_15_286 and k141_15_287 and k141_15_288) | -
L valine reversible transport via proton symport | H+ [extracellular space] + L-Valine [extracellular space] => H+ [cytosol] + L-Valine [cytosol] | several | - | k141_12_349 or k141_12_519 or (k141_12_348 and k141_12_349) | -
Xanthine transport in via proton symport | H+ [extracellular space] + Xanthine [extracellular space] => H+ [cytosol] + Xanthine [cytosol] | several | - | k141_12_279 | -
Xylotriose ABC transport | ATP [cytosol] + H2O [cytosol] + Xylotriose [extracellular space] => ADP [cytosol] + H+ [cytosol] + Phosphate [cytosol] + Xylotriose [cytosol] | several | - | k141_12_274 | -
Oligo-xylan ABC transport | ATP [cytosol] + H2O [cytosol] + Xylan (4 backbone units, 1 glcur side chain) [extracellular space] => ADP [cytosol] + H+ [cytosol] + Phosphate [cytosol] + Xylan (4 backbone units, 1 glcur side chain) [cytosol] | several | - | k141_12_274 or (k141_12_530 and k141_14_38 and k141_14_39 and k141_14_68) | -
Xylobiose ABC transport | ATP [cytosol] + H2O [cytosol] + Xylobiose [extracellular space] => ADP [cytosol] + H+ [cytosol] + Phosphate [cytosol] + Xylobiose [cytosol] | several | - | k141_12_274 | -
D-xylose transport via ABC system | ATP [cytosol] + H2O [cytosol] + D-Xylose [extracellular space] => ADP [cytosol] + H+ [cytosol] + Phosphate [cytosol] + D-Xylose [cytosol] | several | - | k141_12_274 or k141_12_405 or (k141_12_530 and k141_14_38 and k141_14_39 and k141_14_68) | -
D-xylose transport in via proton symport | H+ [extracellular space] + D-Xylose [extracellular space] => H+ [cytosol] + D-Xylose [cytosol] | several | - | k141_21_6 | -
Facilitated diffusion | Folate [extracellular space] => Folate [cytosol] | several | - | k141_10_74 | -
Acetoin transport via ABC system | R Acetoin [extracellular space] + ATP [cytosol] + H2O [cytosol] => R Acetoin [cytosol] + ADP [cytosol] + H+ [cytosol] + Phosphate [cytosol] | several | - | k141_12_384 or (k141_10_22 and k141_12_496 and k141_12_498) | -
Acetoin efflux  via ABC system | R Acetoin [cytosol] + ATP [cytosol] + H2O [cytosol] => R Acetoin [extracellular space] + ADP [cytosol] + H+ [cytosol] + Phosphate [cytosol] | several | - | k141_10_22 and k141_12_496 and k141_12_498 | -
Cadminum transport out via antiport | Cadmium [cytosol] + H+ [extracellular space] + Potassium [extracellular space] => Cadmium [extracellular space] + H+ [cytosol] + Potassium [cytosol] | several | - | k141_14_94 | -
Potassium transport via uniport (facilitated diffusion) | Potassium [extracellular space] <=> Potassium [cytosol] | several | - | k141_10_28 | -
Ammonium transport out via K+ antiport | Potassium [cytosol] + Ammonium [extracellular space] => Potassium [extracellular space] + Ammonium [cytosol] | several | - | k141_21_62 | -
Zinc transport out via antiport | H+ [extracellular space] + Potassium [extracellular space] + Zinc [cytosol] => H+ [cytosol] + Potassium [cytosol] + Zinc [extracellular space] | several | - | k141_14_94 | -
Zinc transport via ABC system | ATP [cytosol] + H2O [cytosol] + Zinc [extracellular space] => ADP [cytosol] + H+ [cytosol] + Phosphate [cytosol] + Zinc [cytosol] | several | 3.6.3.5 | k141_12_209 or k141_12_313 or k141_16_5 or k141_21_124 or (k141_12_313 and k141_12_314) or (k141_12_527 and k141_12_529 and k141_12_530) | -
Cobalt (Co+2) transport via diffusion (extracellular to cytoplasm) | Co2+ [cytosol] <=> Co2+ [extracellular space] | several | - | k141_12_167 | -
Cobalt transport via ABC system | ATP [cytosol] + Co2+ [extracellular space] + H2O [cytosol] => ADP [cytosol] + Co2+ [cytosol] + H+ [cytosol] + Phosphate [cytosol] | several | - | k141_10_74 or k141_12_387 or (k141_10_74 and k141_12_387) or (k141_12_527 and k141_12_529 and k141_12_530) | -
Copper transport via ABC system | ATP [cytosol] + Copper [extracellular space] + H2O [cytosol] => ADP [cytosol] + Copper [cytosol] + H+ [cytosol] + Phosphate [cytosol] | several | 3.6.3.4 | k141_4_7 | -
Copper export via ATPase | ATP [cytosol] + Copper [cytosol] + H2O [cytosol] => ADP [cytosol] + Copper [extracellular space] + H+ [cytosol] + Phosphate [cytosol] | several | 3.6.3.4 | k141_4_7 | -
Magnesium transport via ABC system | ATP [cytosol] + H2O [cytosol] + Magnesium [extracellular space] => ADP [cytosol] + H+ [cytosol] + Magnesium [cytosol] + Phosphate [cytosol] | several | 3.6.3.2 | k141_12_167 or k141_14_32 | -
Magnesium transport in/out via permease (no H+) | Magnesium [cytosol] <=> Magnesium [extracellular space] | several | - | k141_12_167 | -
Manganese transport via ABC system | ATP [cytosol] + H2O [cytosol] + Manganese [extracellular space] => ADP [cytosol] + H+ [cytosol] + Manganese [cytosol] + Phosphate [cytosol] | several | 3.6.3.35 | k141_12_138 or k141_12_314 or k141_16_5 or (k141_12_312 and k141_12_313) | -
T0034b | ATP [cytosol] + H2O [cytosol] + Manganese [cytosol] => ADP [cytosol] + H+ [cytosol] + Manganese [extracellular space] + Phosphate [cytosol] | several | 3.6.3.35 | k141_12_314 | -
Manganese transport in via proton symport | H+ [extracellular space] + Manganese [extracellular space] => H+ [cytosol] + Manganese [cytosol] | several | - | k141_4_109 | -
Mn2t | 2 H+ [extracellular space] + Manganese [cytosol] => 2 H+ [cytosol] + Manganese [extracellular space] | several | - | k141_4_109 | -
Molybdate transport via ABC system | ATP [cytosol] + H2O [cytosol] + Molybdate [extracellular space] => ADP [cytosol] + H+ [cytosol] + Molybdate [cytosol] + Phosphate [cytosol] | several | 3.6.3.29 | k141_11_3 or (k141_15_273 and k141_15_76) | -
T06232b | ATP [cytosol] + H2O [cytosol] + Molybdate [cytosol] => ADP [cytosol] + H+ [cytosol] + Molybdate [extracellular space] + Phosphate [cytosol] | several | 3.6.3.29 | k141_15_273 and k141_15_76 | -
D-ribose transport via ABC system | ATP [cytosol] + H2O [cytosol] + D-Ribose [extracellular space] => ADP [cytosol] + H+ [cytosol] + Phosphate [cytosol] + D-Ribose [cytosol] | several | 3.6.3.17 | (k141_11_26 and k141_21_5) or (k141_12_403 and k141_12_405) or (k141_12_404 and k141_12_405) or (k141_20_11 and k141_21_51) or (k141_12_403 and k141_12_405 and k141_12_406) or (k141_12_404 and k141_12_405 and k141_12_406) or (k141_11_26 and k141_11_44 and k141_20_11 and k141_21_5) | -
D ribose transport out via ABC system | ATP [cytosol] + H2O [cytosol] + D-Ribose [cytosol] => ADP [cytosol] + H+ [cytosol] + Phosphate [cytosol] + D-Ribose [extracellular space] | several | - | k141_12_403 and k141_12_405 and k141_12_406 | -

Genes: k141_15_203, k141_15_8, k141_12_384, k141_10_22, k141_12_496, k141_12_498, k141_21_99, k141_12_186, k141_12_300, k141_12_417, k141_12_418, k141_2_6, k141_15_285, k141_15_286, k141_15_287, k141_15_288, k141_11_46, k141_21_6, k141_3_8, k141_15_220, k141_12_416, k141_18_11, k141_10_74, k141_20_2, k141_21_124, k141_4_7, k141_14_94, k141_12_146, k141_14_25, k141_12_167, k141_12_387, k141_12_527, k141_12_529, k141_12_530, k141_15_209, k141_12_301, k141_12_302, k141_21_91, k141_14_42, k141_14_68, k141_12_313, k141_12_374, k141_12_209, k141_15_303, k141_15_53, k141_16_5, k141_21_81, k141_11_37, k141_12_406, k141_11_48, k141_15_35, k141_11_26, k141_21_5, k141_20_11, k141_21_51, k141_11_44, k141_12_415, k141_12_414, k141_12_511, k141_12_509, k141_12_512, k141_12_274, k141_10_68, k141_10_108, k141_10_109, k141_11_75, k141_21_53, k141_15_272, k141_2_5, k141_14_40, k141_14_39, k141_12_413, k141_10_61, k141_10_62, k141_12_349, k141_12_348, k141_11_25, k141_14_49, k141_10_28, k141_15_273, k141_15_260, k141_12_519, k141_4_41, k141_11_9, k141_9_8, k141_10_107, k141_12_506, k141_12_505, k141_12_507, k141_14_32, k141_12_138, k141_12_314, k141_12_312, k141_4_109, k141_11_3, k141_15_76, k141_21_97, k141_12_371, k141_21_62, k141_14_70, k141_15_136, k141_15_118, k141_15_119, k141_15_120, k141_15_117, k141_12_526, k141_14_38, k141_14_142, k141_12_256, k141_21_75, k141_4_63, k141_21_50, k141_20_26, k141_4_64, k141_12_403, k141_12_405, k141_12_404, k141_14_162, k141_21_106, k141_9_9, k141_14_102, k141_14_206, k141_12_214, k141_12_279, k141_12_364

Subsystem: Transport